One carbon pool by folate in Nitrosomonas europaea ATCC 19718
Subsystem of Nitrosomonas_europaea_ATCC_19718_SEED_model (chaplenf/microBiome-v2.1), a genome-scale metabolic model of Nitrosomonas europaea ATCC 19718. It holds 11 reactions and 5 genes.
The model file names no subsystems; reactions are grouped by the subsystem or pathway that their identifiers have in BiGG, VMH, KEGG or MetaCyc, so a group may be only a fragment of its pathway.

- NADP + 5-Methyltetrahydrofolate ⇌ NADPH + H+ + 5-10-Methylenetetrahydrofolate in the cytosol. 5-methyltetrahydrofolate:NADP+ oxidoreductase (EC 1.5.1.20), encoded by peg.641.
- NADP + 5-10-Methylenetetrahydrofolate ⇌ NADPH + 5-10-Methenyltetrahydrofolate in the cytosol. 5,10-methylenetetrahydrofolate:NADP+ oxidoreductase (EC 1.5.1.5), encoded by peg.348.
- H2O + 5-10-Methenyltetrahydrofolate ⇌ H+ + 5-Formyltetrahydrofolate in the cytosol. S-Aminomethyldihydrolipoylprotein:(6S)-tetrahydrofolate (EC 2.1.2.10), no gene assigned.
- ATP + 5-Formyltetrahydrofolate → ADP + Phosphate + 5-10-Methenyltetrahydrofolate in the cytosol. 5-Formyltetrahydrofolate cyclo-ligase (ADP-forming) (EC 6.3.3.2), encoded by peg.57.
- H2O + 5-10-Methenyltetrahydrofolate + GAR → 2 H+ + Tetrahydrofolate + N-Formyl-GAR in the cytosol. rxn03005 (EC 2.1.2.2), encoded by peg.87.
- 2 NADH_C21H27N7O14P2 + Tetrahydrofolate ⇌ 2 NADH + 2 H+ + Folate in the cytosol. 5,6,7,8-Tetrahydrofolate:NAD+ oxidoreductase (EC 1.5.1.3), encoded by peg.550.
- 2 NADPH + 2 H+ + Folate ⇌ 2 NADP + Tetrahydrofolate in the cytosol. dihydrofolate reductase (EC 1.5.1.3), encoded by peg.550.
- NADP + Tetrahydrofolate ⇌ NADPH + H+ + Dihydrofolate in the cytosol. 5,6,7,8-Tetrahydrofolate:NADP+ oxidoreductase (EC 1.5.1.3), encoded by peg.550.
- NADP + Dihydrofolate ⇌ NADPH + H+ + Folate in the cytosol. Dihydrofolate:NADP+ oxidoreductase (EC 1.5.1.3), encoded by peg.550.
- H2O + 5-10-Methenyltetrahydrofolate ⇌ H+ + 10-Formyltetrahydrofolate in the cytosol. 5,10-Methenyltetrahydrofolate 5-hydrolase(decyclizing) (EC 3.5.4.9), encoded by peg.348.
- NADH_C21H27N7O14P2 + 5-Methyltetrahydrofolate ⇌ NADH + H+ + 5-10-Methylenetetrahydrofolate in the cytosol. 5-methyltetrahydrofolate:NAD+ oxidoreductase (EC 1.5.1.20), encoded by peg.641.